Path2Models BMID000000142005: Terpenoid backbone biosynthesis
Organism: Myxococcus fulvus (strain ATCC BAA-855 / HW-1)
15 reactions and 25 genes.
The model assigns no subsystems; reactions are grouped by the KEGG pathway of their KEGG reaction, so a group may be only a fragment of its pathway. Arrows are two-way because the pipeline did not curate directions.

1. acetyl-CoA:acetoacetyl-CoA C-acetyltransferase (thioester-hydrolysing, carboxymethyl-forming), EC 2.3.3.10, 4.1.3.5
   H(+) + CoA + (3S)-3-hydroxy-3-methylglutaryl-CoA(5-) ⇌ acetoacetyl-CoA(4-) + H2O + acetyl-CoA(4-)  (intracellular)
   Genes: LILAB_21430 or LILAB_29495

2. Acetyl-CoA:acetyl-CoA C-acetyltransferase, EC 2.3.1.16, 2.3.1.9
   CoA + acetoacetyl-CoA(4-) ⇌ 2 acetyl-CoA(4-)  (intracellular)
   Genes: LILAB_11485 or LILAB_27155

3. 1-Deoxy-D-xylulose-5-phosphate pyruvate-lyase (carboxylating), EC 2.2.1.7
   H(+) + pyruvate + D-glyceraldehyde 3-phosphate ⇌ CO(2) + 1-deoxy-D-xylulose 5-phosphate(2-)  (intracellular)
   Genes: LILAB_31155 or MetaCyc_GJEO_6236_MONOMER

4. ATP:(R)-5-diphosphomevalonate carboxy-lyase (adding ATP; isopentenyl-diphosphate-forming), EC 4.1.1.33
   H(+) + CO(2) + ADP + Isopentenyl diphosphate + phosphate ⇌ ATP + (R)-Mevalonate-5-diphosphate  (intracellular)
   Genes: LILAB_32975 or MetaCyc_GJEO_6610_MONOMER

5. ATP:(R)-5-phosphomevalonate phosphotransferase, EC 2.7.4.2
   (R)-Mevalonate-5-diphosphate + ADP ⇌ H(+) + ATP + (R)-5-phosphonatomevalonate(3-)  (intracellular)
   Genes: LILAB_32970 or MetaCyc_GJEO_6609_MONOMER

6. ATP:(R)-mevalonate 5-phosphotransferase, EC 2.7.1.36
   H(+) + (R)-5-phosphonatomevalonate(3-) + ADP ⇌ ATP + (R)-mevalonate  (intracellular)
   Genes: LILAB_32980 or MetaCyc_GJEO_6611_MONOMER

7. (R)-Mevalonate:NAD+ oxidoreductase (CoA-acetylating), EC 1.1.1.88
   2 H(+) + 2 NADH(2-) + (3S)-3-hydroxy-3-methylglutaryl-CoA(5-) ⇌ CoA + (R)-mevalonate + 2 NAD(+)  (intracellular)
   Genes: LILAB_32985 or MetaCyc_GJEO_6612_MONOMER

8. (R)-Mevalonate:NADP+ oxidoreductase (CoA acylating), EC 1.1.1.34
   2 H(+) + (3S)-3-hydroxy-3-methylglutaryl-CoA(5-) + 2 NADPH ⇌ CoA + (R)-mevalonate + 2 NADP(+)  (intracellular)
   Genes: LILAB_32985 or MetaCyc_GJEO_6612_MONOMER

9. Isopentenyl-diphosphate delta3-delta2-isomerase, EC 5.3.3.2
   Dimethylallyl diphosphate ⇌ Isopentenyl diphosphate  (intracellular)
   Genes: LILAB_32995 or MetaCyc_GJEO_6614_MONOMER

10. GPPSYN-RXN, EC 2.5.1.1, 2.5.1.10, 2.5.1.29
   Dimethylallyl diphosphate + Isopentenyl diphosphate ⇌ Geranyl diphosphate + diphosphate(3-)  (intracellular)
   Genes: LILAB_04240 or LILAB_31160

11. Geranyl-diphosphate:isopentenyl-diphosphate geranyltrans-transferase, EC 2.5.1.1, 2.5.1.10, 2.5.1.29
   Geranyl diphosphate + Isopentenyl diphosphate ⇌ diphosphate(3-) + Farnesyl diphosphate  (intracellular)
   Genes: LILAB_04240 or LILAB_31160

12. (2E,6E)-farnesyl-diphosphate:isopentenyl-diphosphate cistransferase (adding 8 isopentenyl units), EC 2.5.1.31
   Farnesyl diphosphate + 8 Isopentenyl diphosphate ⇌ 8 diphosphate(3-) + Undecaprenyl diphosphate  (intracellular)
   Genes: LILAB_20450 or MetaCyc_GJEO_6022_MONOMER or MetaCyc_GJEO_6026_MONOMER

13. trans,trans-Farnesyl-diphosphate:isopentenyl-diphosphate farnesyltranstransferase, EC 2.5.1.29
   Farnesyl diphosphate + Isopentenyl diphosphate ⇌ diphosphate(3-) + Geranylgeranyl diphosphate  (intracellular)
   Genes: LILAB_04240 or LILAB_31160 or MetaCyc_GJEO_841_MONOMER or MetaCyc_GJEO_6237_MONOMER

14. (2E,6E)-farnesyl-diphosphate:isopentenyl-diphosphate farnesyltranstransferase (adding 5 isopentenyl units), EC 2.5.1.90
   Farnesyl diphosphate + 5 Isopentenyl diphosphate ⇌ 5 diphosphate(3-) + all-trans-Octaprenyl diphosphate  (intracellular)
   Genes: LILAB_26530

15. CAAX protease, EC 3.4.22.-, 3.4.24.84
   H2O + S-Farnesyl protein ⇌ a peptide + Protein C-terminal S-farnesyl-L-cysteine  (intracellular)
   Genes: LILAB_17145